AGORA2 Acinetobacter baumannii AB5711: Exchange/demand reaction
Organism: Acinetobacter baumannii AB5711
156 reactions and 103 genes.

- ATP + H2O → ADP + H+ + phosphate in the cytosol. Demand for ATP, Cytosolic, no gene assigned.
- → DNA replication in the cytosol. DNA replication, encoded by unknown gene and H021_RS0106485 and unknown gene and H021_RS0101225 and H021_RS0106425 and unknown gene and H021_RS0103100 and (H021_RS0113690 or H021_RS0102395) and H021_RS0106495 and H021_RS0108325 and H021_RS0102740 and H021_RS0101725 and H021_RS0116915 and H021_RS0110265 and H021_RS0101060 and H021_RS0106430 and unknown gene and H021_RS0116140 and unknown gene and H021_RS0101055 and H021_RS0101070 and H021_RS0107330 and H021_RS0106295.
- → Protein biosynthesis in the cytosol. Protein biosynthesis, encoded by H021_RS0104245 and H021_RS0104285 and unknown gene and H021_RS0109730 and H021_RS0104310 and H021_RS0100080 and H021_RS0101555 and H021_RS0109750 and H021_RS0103760 and H021_RS0109735 and H021_RS0114750 and H021_RS0112710 and H021_RS0104260 and H021_RS0102020 and unknown gene and H021_RS0103965 and H021_RS0104650 and H021_RS0104325 and H021_RS0106170 and H021_RS0107900 and H021_RS0103530 and H021_RS0113085 and H021_RS0114395 and H021_RS0104195 and H021_RS0104205 and H021_RS0100650 and H021_RS0107905 and H021_RS0104215 and H021_RS0109460 and H021_RS0102050 and H021_RS0104210 and H021_RS0104305 and H021_RS0106405 and H021_RS0113090 and H021_RS0104290 and H021_RS0102085 and H021_RS0103745 and H021_RS0104200 and H021_RS0106165 and H021_RS0104230 and H021_RS0104275 and unknown gene and H021_RS0109665 and H021_RS0104270 and H021_RS0104225 and H021_RS0108285 and H021_RS0101050 and H021_RS0107910 and H021_RS0101735 and H021_RS0104240 and H021_RS0109880 and H021_RS0102025 and H021_RS0105415 and H021_RS0104190 and H021_RS0104250 and H021_RS0104300 and H021_RS0104315 and H021_RS0104645 and (H021_RS0111100 or H021_RS0108425) and H021_RS0102045 and unknown gene and H021_RS0112310 and H021_RS0109450 and H021_RS0106590 and H021_RS0117115 and H021_RS0102240 and H021_RS0104280 and H021_RS0104265 and H021_RS0104255 and H021_RS0109455 and H021_RS0103970 and H021_RS0101995 and H021_RS0104235 and H021_RS0104220 and H021_RS0113095 and H021_RS0101120 and H021_RS0108880.
- → RNA transcription in the cytosol. RNA transcription, encoded by H021_RS0108170 and H021_RS0107915 and H021_RS0104320 and H021_RS0107920 and H021_RS0110625 and unknown gene and H021_RS0108720 and H021_RS0103755 and unknown gene and H021_RS0101045 and H021_RS0109800 and unknown gene and H021_RS0112230.
Boundary reactions, cytosol, leaves the system: 4-Hydroxy-benzyl alcohol; 5-deoxyribose; 5-Methylthio-D-ribose; S-Adenosyl-4-methylthio-2-oxobutanoate; Sodium; Biotin; 5-Deoxyadenosine; [ThiS protein].
Boundary reactions, extracellular space, both ways: 2-Hydroxyphenylacetate; 4-Aminobutanoate; 4-hydroxyphenylacetate; 7-Aminoclonazepam; Malonate; L-cysteate(1-); Acetate; Acetoacetate; Acetaldehyde; N-acetyl-D-glucosamine; Adenine; Adenosylcobalamin; 2-Oxoglutarate; D-alanine; L-alanine; L-alanyl-L-aspartate; L-alanyl-L-glutamine; L-alanyl-L-glutamate; L-alanylglycine; L-alanyl-L-histidine; L-alanyl-L-leucine; L-alanyl-L-threonine; Allantoin; 7-Amino Nitrozepam; Arbutin; L-arginine; L-aspartate; (R)-3-hydroxybutyrate; Butyrate; butanesulfonate; calcium(2+); Cob(I)alamin; Cob(II)alamin; Cadmium; L-cysteinylglycine; Chloramphenicol; Choline; Citrate; Chloride; Carbon dioxide; Co2+; cytosine; Cu2+; Cyanate; Clonazepam; ethanesulfonate; Ethanol; Fe2+; Fe3+; Ferrichrome; D-Fructose; Fumarate; D-Galactonate; galactitol; D-Glucosamine; glycolaldehyde; D-glucose; L-glutamate; Glycine; Glycyl-L-asparagine; Glycyl-L-aspartate; glycine betaine; Gly-Cys; Glycyl-L-glutamine; Glycyl-L-glutamate; Glycylleucine; Glycyl-L-methionine; Glycylphenylalanine; Glycylproline; Glycyl-L-tyrosine; proton; Water; Hexadecanoate (n-C16:0); hexanesulfonate; Hg2+; L-histidine; Hypoxanthine; L-isoleucine; Isethionic acid; potassium; D-lactate; L-lactate; L-leucine; L-lysine; L-malate; Maltose; D-Mannose; methanol; D-Methionine; L-methionine; L-methionyl-L-alanine; L-methionine-R-sulfoxide; L-Methionine Sulfoxide; magnesium; Mn2+; D-Mannitol; 3-(n-Morpholino)Propanesulfonic Acid; Menaquinone 8; methanesulfonate; Sodium; Nicotinate; Nitrosochloramphenicol; Ammonium; Nitrite; Nitrate; Nitrazepam, Benzalin, Neozepam; O2; octadecanoate (n-C18:0); Ornithine; oxalate(2-); phenylacetate; Lead; L-phenylalanine; Protoheme; keto-phenylpyruvate; hydrogenphosphate; Pimelate; (R)-Pantothenate; Diphosphate; L-proline; Riboflavin; Salicin; D-glucitol; D-serine; L-serine; sulfate; Spermidine; Succinate; Sucrose; sulfoacetate; Taurine; Thiamin; Trehalose; L-tryptophan; thiosulfate(2-); tetradecanoate (n-C14:0); L-tyrosine; uracil; L-valine; Xanthine; Zinc.
Boundary reactions, cytosol, both ways: Produced biomass; Sulfur; Thiocarboxy-[ThiS protein].